Secondary Metabolites: Ubiquinol Biosynthesis (SMP0463164)

Organism: Bacteroides fragilis 3_1_12
Category: Metabolite Pathway / Metabolic
Propagated by homology from SMP0000997

Summary:
The biosynthesis of ubiquinol starts the interaction of 4-hydroxybenzoic acid interacting with an octaprenyl diphosphate. The former compound comes from the chorismate interacting with a chorismate lyase resulting in the release of a pyruvic acid and a 4-hydroxybenzoic acid. On the other hand, the latter compound, octaprenyl diphosphate is the result of a farnesyl pyrophosphate interacting with an isopentenyl pyrophosphate through an octaprenyl diphosphate synthase resulting in the release of a pyrophosphate and an octaprenyl diphosphate. The 4-hydroxybenzoic acid interacts with octaprenyl diphosphate through a 4-hydroxybenzoate octaprenyltransferase resulting in the release of a pyrophosphate and a 3-octaprenyl-4-hydroxybenzoate. The latter compound then interacts with a hydrogen ion through a 3-octaprenyl-4-hydroxybenzoate carboxy-lyase resulting in the release of a carbon dioxide and a 2-octaprenylphenol. The latter compound interacts with an oxygen molecule and a hydrogen ion through a NADPH driven 2-octaprenylphenol hydroxylase resulting in a NADP, a water molecule and a 2-octaprenyl-6-hydroxyphenol. The 2-octaprenyl-6-hydroxyphenol interacts with an S-adenosylmethionine through a bifunctional 3-demethylubiquinone-8 3-O-methyltransferase and 2-octaprenyl-6-hydroxyphenol methylase resulting in the release of a hydrogen ion, an s-adenosylhomocysteine and a 2-methoxy-6-(all-trans-octaprenyl)phenol. The latter compound then interacts with an oxygen molecule and a hydrogen ion through a NADPH driven 2-octaprenyl-6-methoxyphenol hydroxylase resulting in a NADP, a water molecule and a 2-methoxy-6-all trans-octaprenyl-2-methoxy-1,4-benzoquinol. The latter compound interacts with a S-adenosylmethionine through a bifunctional 2-octaprenyl-6-methoxy-1,4-benzoquinone methylase and S-adenosylmethionine:2-DMK methyltransferase resulting in a s-adenosylhomocysteine, a hydrogen ion and a 6-methoxy-3-methyl-2-all-trans-octaprenyl-1,4-benzoquinol. The 6-methoxy-3-methyl-2-all-trans-octaprenyl-1,4-benzoquinol. interacts with a reduced acceptor, an oxygen molecule through a 2-octaprenyl-3-methyl-6-methoxy-1,4-benzoquinone hydroxylase resulting in the release of a water molecule, an oxidized electron acceptor and a 3-demethylubiquinol-8. The latter compound then interacts with a S-adenosylmethionine through a bifunctional 3-demethylubiquinone-8 3-O-methyltransferase and 2-octaprenyl-6-hydroxyphenol methylase resulting in a hydrogen ion, a S-adenosylhomocysteine and a ubiquinol 8.